Cysteine Metabolism in an organism or community that the file does not name
Subsystem of GCF_016697325.1 (pascalaldo/bigg_models_data), a genome-scale metabolic model of an organism or community that the file does not name. It holds 5 reactions and 15 genes.
The model file names no subsystems; reactions are grouped by the subsystem or pathway that their identifiers have in BiGG, VMH, KEGG or MetaCyc, so a group may be only a fragment of its pathway.

1. Alanyl aminopeptidase (cys-gly), EC 3.4.11.1, 3.4.11.2, 3.4.11.23, 3.4.13.-, 3.4.13.18
   Cys Gly + H2O → L-Cysteine + Glycine  (cytosol)
   Genes: CLOINNGCF_016697325_01035 or CLOINNGCF_016697325_12385 or CLOINNGCF_016697325_18950 or CLOINNGCF_016697325_19085 or (CLOINNGCF_016697325_07340 and CLOINNGCF_016697325_12340)

2. Cysteine Desulfhydrase, EC 4.4.1.1, 4.4.1.28, 4.4.1.8
   L-Cysteine + H2O → Hydrogen sulfide + Ammonium + Pyruvate  (cytosol)
   Genes: CLOINNGCF_016697325_08760 or CLOINNGCF_016697325_11520 or CLOINNGCF_016697325_12375 or CLOINNGCF_016697325_18665 or CLOINNGCF_016697325_19090

3. Cysteine synthase, EC 2.5.1.47, 2.5.1.65
   O-Acetyl-L-serine + Hydrogen sulfide → Acetate + L-Cysteine + H+  (cytosol)
   Genes: CLOINNGCF_016697325_15870 or CLOINNGCF_016697325_19520 or CLOINNGCF_016697325_19700

4. Cysteine desulfurase
   L-Cysteine ⇌ L-Alanine + Sulfur  (cytosol)
   Genes: CLOINNGCF_016697325_01035

5. Serine O-acetyltransferase, EC 2.3.1.30
   Acetyl-CoA + L-Serine ⇌ O-Acetyl-L-serine + CoA  (cytosol)
   Genes: CLOINNGCF_016697325_19525